Glycerophospholipid metabolism in Veillonella dispar ATCC 17748
Subsystem of . (ModelSEED/MicrobiomeNotebooks), a genome-scale metabolic model of Veillonella dispar ATCC 17748. It holds 8 reactions and 2 genes.
The model file names no subsystems; reactions are grouped by the subsystem or pathway that their identifiers have in BiGG, VMH, KEGG or MetaCyc, so a group may be only a fragment of its pathway.

1. sn-Glycerol-3-phosphate:NADP+ 2-oxidoreductase, EC 1.1.1.94
   NADP + Glycerol-3-phosphate ⇌ NADPH + H+ + Glycerone-phosphate  (cytosol)
   Genes: NBPJEL_05485

2. sn-Glycerol-3-phosphate:NAD+ 2-oxidoreductase, EC 1.1.1.8, 1.1.1.94
   NAD + Glycerol-3-phosphate ⇌ NADH + H+ + Glycerone-phosphate  (cytosol)
   Genes: NBPJEL_05485

3. CTP:sn-glycerol-3-phosphate cytidylyltransferase, EC 2.7.7.39
   CTP + Glycerol-3-phosphate → PPi + CDPglycerol  (cytosol)
   Genes: NBPJEL_00135

4. Geranylgeranyl diphosphate:sn-glyceryl phosphate geranylgeranyltransferase, EC 2.5.1.41
   Glycerol-3-phosphate + Geranylgeranyl diphosphate → sn-3-O-(Geranylgeranyl)glycerol 1-phosphate + PPi  (cytosol)

5. Geranylgeranyl diphosphate:sn-3-O-(geranylgeranyl)glycerol 1-phosphate geranylgeranyltransferase, EC 2.5.1.42
   Geranylgeranyl diphosphate + sn-3-O-(Geranylgeranyl)glycerol 1-phosphate → 2,3-Bis-O-(geranylgeranyl)glycerol 1-phosphate + PPi + H+  (cytosol)

6. CTP:2,3-bis-O-(geranylgeranyl)-sn-glycerol-1-phosphatecytidylyltransferase, EC 2.7.7.67
   CTP + 2,3-Bis-O-(geranylgeranyl)glycerol 1-phosphate → PPi + CDP-2,3-bis-O-(geranylgeranyl)-sn-glycerol  (cytosol)

7. CDP-2,3-bis-O-(geranylgeranyl)-sn-glycerol:L-serine 2,3-bis-O-(geranylgeranyl)-sn-glycerol phosphotransferase, EC 2.7.8.38
   CDP-2,3-bis-O-(geranylgeranyl)-sn-glycerol + L-Serine → CMP + H+ + (2S,8S,12E,16E,20E)-2-azaniumyl-13,17,21,25-tetramethyl-5-oxido-8-{[(2E,6E,10E)-3,7,11,15-tetramethylhexadeca-2,6,10,14-tetraen-1-yl]oxy}-4,6,10-trioxa-5-phosphahexacosa-12,16,20,24-tetraen-1-oate 5-oxide  (cytosol)

8. 2,3-bis-(O-phytany)l-sn-glycerol 1-phosphate:NAD+ oxidoreductase, EC 1.3.1.101
   8 NADH + 8 H+ + 2,3-Bis-O-(geranylgeranyl)glycerol 1-phosphate → 8 NAD + (2S)-2,3-bis{[(3R,7R,11R)-3,7,11,15-tetramethylhexadecyl]oxy}propyl phosphate  (cytosol)